Pyruvate metabolism in an organism or community that the file does not name
Subsystem of SRR9206184.asm1 (Gibbons-Lab/2021_microbiome_course_data), a genome-scale metabolic model of an organism or community that the file does not name. It holds 20 reactions and 25 genes.
The model file names no subsystems; reactions are grouped by the subsystem or pathway that their identifiers have in BiGG, VMH, KEGG or MetaCyc, so a group may be only a fragment of its pathway.

1. AADb
   Acetate + ATP ⇌ Acetyl-adenylate + Diphosphate  (cytosol)
   Genes: k141_115_9

2. AADa
   Acetyl-adenylate + CoA ⇌ Acetyl-CoA + AMP  (cytosol)
   Genes: k141_115_9

3. Acetaldehyde dehydrogenase (acetylating) (ACALD), EC 1.2.1.10
   Acetaldehyde + CoA + NAD+ ⇌ Acetyl-CoA + H+ + NADH  (cytosol)
   Genes: k141_115_22

4. Phosphotransacetylase (PTAr), EC 2.3.1.8
   Acetyl-CoA + Phosphate ⇌ Acetyl phosphate + CoA  (cytosol)
   Genes: k141_106_188 or k141_131_8

5. Acetate kinase (ACKr), EC 2.7.2.1, 2.7.2.15
   Acetate + ATP ⇌ Acetyl phosphate + ADP  (cytosol)
   Genes: k141_106_189 or k141_130_103

6. Succinyl-CoA:acetate CoA transferase (SUCOAACTr), EC 2.8.3.18
   Acetate + Succinyl-CoA ⇌ Acetyl-CoA + Succinate  (cytosol)
   Genes: k141_136_79

7. 2-alpha-Hydroxyethylthiamine diphosphate lipoamide (ACLS_d)
   Hydroxy ethyl Thiamin diphosphate + Lipoamide ⇌ S-Acetyldihydrolipoamide + Thiamine diphosphate  (cytosol)
   Genes: k141_36_30

8. Acetyl-CoA synthetase (ACS), EC 6.2.1.1
   Acetate + ATP + CoA → Acetyl-CoA + AMP + Diphosphate  (cytosol)
   Genes: k141_115_9

9. Aldose reductase (acetol) (ALR3)
   Acetol cytosol + H+ + NADPH → (S)-Propane-1,2-diol + NADP+  (cytosol)
   Genes: k141_49_128

10. D-Lactaldehyde NAD+ oxidoreductase (glutathione-formylating) (LALDO)
   Reduced glutathione + D-Lactaldehyde + NAD+ ⇌ H+ + (R)-S-Lactoylglutathione + NADH  (cytosol)

11. Lactate racemase (LacR), EC 5.1.2.1
   L-Lactate ⇌ D-Lactate  (cytosol)

12. D-lactate dehydrogenase (LDH_D), EC 1.1.1.28
   D-Lactate + NAD+ ⇌ H+ + NADH + Pyruvate  (cytosol)
   Genes: k141_139_64 or k141_140_57

13. Pyruvate formate lyase (PFL), EC 2.3.1.54
   CoA + Pyruvate → Acetyl-CoA + Formate  (cytosol)
   Genes: k141_107_143 or k141_91_75 or (k141_107_143 and k141_107_144) or (k141_91_74 and k141_91_75)

14. Pyruvate flavodoxin oxidoreductase (PFOR), EC 1.2.7.-, 1.2.7.1
   CoA + Flavodoxin (oxidized) - obsolete + H+ + Pyruvate → Acetyl-CoA + CO2 + Flavodoxin (reduced) - obsolete  (cytosol)
   Genes: (k141_21_3 and k141_30_159) or (k141_21_3 and k141_36_31)

15. Pyruvate oxidase (PYROX_1)
   H+ + O2 + Phosphate + Pyruvate → Acetyl phosphate + CO2 + Hydrogen peroxide  (cytosol)
   Genes: k141_37_42

16. Sodium transport out via ABC system (NAabcO), EC 3.6.3.15, 3.6.3.7
   ATP [cytosol] + H2O [cytosol] + Sodium [cytosol] → ADP [cytosol] + H+ [cytosol] + Sodium [extracellular space] + Phosphate [cytosol]
   Genes: k141_39_6 or (k141_15_34 and k141_15_35)

17. Oxaloacetate decarboxylase (OAADC), EC 1.1.1.38, 1.1.1.40, 4.1.1.3
   H+ + Oxaloacetate → CO2 + Pyruvate  (cytosol)
   Genes: k141_126_30 or k141_131_8

18. Oxaloacetate decarboxylase sodium pump (OAADCS)
   H+ [cytosol] + 2 Sodium [cytosol] + Oxaloacetate [cytosol] → CO2 [cytosol] + 2 Sodium [periplasm] + Pyruvate [cytosol]
   Genes: k141_104_24 and k141_126_30

19. Alcohol dehydrogenase  reverse rxn  acetaldehyde   ethanol (ALCD2ir), EC 1.1.1.1, 1.1.1.71
   Acetaldehyde + H+ + NADH ⇌ Ethanol + NAD+  (cytosol)
   Genes: k141_115_22 or k141_96_4

20. Alcohol dehydrogenase (ethanol) (ALCD2x), EC 1.1.1.1, 1.1.1.71
   Ethanol + NAD+ ⇌ Acetaldehyde + H+ + NADH  (cytosol)
   Genes: k141_115_22 or k141_96_4